Arginine and proline metabolism in an organism or community that the file does not name
Subsystem of E. coli iJR904 (bioasp/meneco-pp), a genome-scale metabolic model of an organism or community that the file does not name. It holds 44 reactions.
The model file names no subsystems; reactions are grouped by the subsystem or pathway that their identifiers have in BiGG, VMH, KEGG or MetaCyc, so a group may be only a fragment of its pathway.

- N2-Acetyl-L-ornithine + H2O → Acetate + Ornithine in the cytosol. Acetylornithine deacetylase (EC 3.5.1.14, 3.5.1.16), no gene assigned.
- Carbamoyl phosphate + Ornithine ⇌ H+ + citr-L + Phosphate in the cytosol. Ornithine carbamoyltransferase (EC 2.1.3.3), no gene assigned.
- asp-L + ATP C10H12N5O13P3 + citr-L → H+ + Diphosphate + N(omega)-(L-Arginino)succinate + AMP C10H12N5O7P in the cytosol. Argininosuccinate synthase (EC 6.3.4.5), no gene assigned.
- N(omega)-(L-Arginino)succinate ⇌ arg-L + Fumarate in the cytosol. Argininosuccinate lyase (EC 4.3.2.1), no gene assigned.
- arg-L + H+ → CO2 + Agmatine in the cytosol. Arginine decarboxylase (EC 4.1.1.19), no gene assigned.
- Agmatine + H2O → Urea CH4N2O + Putrescine in the cytosol. Agmatinase (EC 3.5.3.11), no gene assigned.
- 2-Oxoglutarate + Putrescine → glu-L + 4-Aminobutanal in the cytosol. Putrescine Transaminase (EC 2.6.1.29, 2.6.1.82), no gene assigned.
- 4-Aminobutanal + H2O + Nicotinamide adenine dinucleotide → 2 H+ + 4-Aminobutanoate + Nicotinamide adenine dinucleotide - reduced in the cytosol. Aminobutyraldehyde dehydrogenase (EC 1.2.1.-, 1.2.1.19, 1.2.1.3), no gene assigned.
- 4-Aminobutanoate + 2-Oxoglutarate → glu-L + Succinic semialdehyde in the cytosol. 4-aminobutyrate transaminase (EC 2.6.1.19), no gene assigned.
- Acetyl-CoA + glu-L → H+ + N-Acetyl-L-glutamate + Coenzyme A in the cytosol. N-acetylglutamate synthase (EC 2.3.1.1), no gene assigned.
- N-Acetyl-L-glutamate + ATP C10H12N5O13P3 → ADP C10H12N5O10P2 + N-Acetyl-L-glutamyl 5-phosphate in the cytosol. Acetylglutamate kinase (EC 2.7.2.8), no gene assigned.
- N-Acetyl-L-glutamate 5-semialdehyde + Nicotinamide adenine dinucleotide phosphate + Phosphate ⇌ H+ + Nicotinamide adenine dinucleotide phosphate - reduced + N-Acetyl-L-glutamyl 5-phosphate in the cytosol. N-acetyl-g-glutamyl-phosphate reductase (EC 1.2.1.38), no gene assigned.
- N2-Acetyl-L-ornithine + 2-Oxoglutarate ⇌ glu-L + N-Acetyl-L-glutamate 5-semialdehyde in the cytosol. Acetylornithine transaminase (EC 2.6.1.11), no gene assigned.
- N-Acetyl-L-glutamate 5-semialdehyde + H2O → L-Glutamate 5-semialdehyde + Acetate in the cytosol. N-acetylornithine deacetylase, no gene assigned.
- L-Glutamate 5-semialdehyde → H+ + H2O + 1-Pyrroline-5-carboxylate in the cytosol. L-glutamate 5-semialdehyde dehydratase (spontaneous), no gene assigned.
- 1-Pyrroline-5-carboxylate + 2 H2O + Nicotinamide adenine dinucleotide → H+ + glu-L + Nicotinamide adenine dinucleotide - reduced in the cytosol. 1-pyrroline-5-carboxylate dehydrogenase (EC 1.2.1.88, 1.5.1.12), no gene assigned.
- ATP C10H12N5O13P3 + glu-L → ADP C10H12N5O10P2 + L-Glutamate 5-phosphate in the cytosol. Glutamate 5-kinase (EC 2.7.2.11), no gene assigned.
- L-Glutamate 5-phosphate + H+ + Nicotinamide adenine dinucleotide phosphate - reduced → L-Glutamate 5-semialdehyde + Nicotinamide adenine dinucleotide phosphate + Phosphate in the cytosol. Glutamate-5-semialdehyde dehydrogenase (EC 1.2.1.41), no gene assigned.
- 2-keto-4-methylthiobutyrate + glu-L → 2-Oxoglutarate + met-L in the cytosol. 2-keto-4-methylthiobutyrate transamination (EC 2.6.1.5, 2.6.1.57), no gene assigned.
- 2-Oxoglutarate + N2-Succinyl-L-ornithine → glu-L + N2-Succinyl-L-glutamate 5-semialdehyde in the cytosol. Succinylornithine transaminase (EC 2.6.1.81), no gene assigned.
- H2O + Nicotinamide adenine dinucleotide + N2-Succinyl-L-glutamate 5-semialdehyde → 2 H+ + N2-Succinyl-L-glutamate + Nicotinamide adenine dinucleotide - reduced in the cytosol. Succinylglutamic semialdehyde dehydrogenase (EC 1.2.1.71), no gene assigned.
- H2O + N2-Succinyl-L-glutamate → Succinate + glu-L in the cytosol. Succinylglutamate desuccinylase (EC 3.5.1.96), no gene assigned.
- 1-Pyrroline-5-carboxylate + 2 H+ + Nicotinamide adenine dinucleotide phosphate - reduced → pro-L + Nicotinamide adenine dinucleotide phosphate in the cytosol. Pyrroline-5-carboxylate reductase (EC 1.5.1.2), no gene assigned.
- Flavin adenine dinucleotide oxidized + pro-L → H+ + Flavin adenine dinucleotide reduced + 1-Pyrroline-5-carboxylate in the cytosol. Proline dehydrogenase (EC 1.5.-.-, 1.5.99.8), no gene assigned.
- H2O + Nicotinamide adenine dinucleotide + Succinic semialdehyde → Succinate + 2 H+ + Nicotinamide adenine dinucleotide - reduced in the cytosol. Succinate-semialdehyde dehydrogenase (NAD) (EC 1.2.1.16, 1.2.1.24), no gene assigned.
- H2O + Nicotinamide adenine dinucleotide phosphate + Succinic semialdehyde → Succinate + 2 H+ + Nicotinamide adenine dinucleotide phosphate - reduced in the cytosol. Succinate-semialdehyde dehydrogenase (NADP) (EC 1.2.1.16, 1.2.1.79), no gene assigned.
- S-Adenosylmethioninamine + Putrescine → H+ + 5-Methylthioadenosine + Spermidine in the cytosol. Spermidine synthase (EC 2.5.1.16), no gene assigned.
- 5-Methylthioadenosine + H2O → Adenine + 5-Methylthio-D-ribose in the cytosol. Methylthioadenosine nucleosidase (EC 3.2.2.16, 3.2.2.9), no gene assigned.
- 5-Methylthio-D-ribose + ATP C10H12N5O13P3 → ADP C10H12N5O10P2 + H+ + 5-Methylthio-5-deoxy-D-ribose 1-phosphate in the cytosol. 5-methylthioribose kinase (EC 2.7.1.100), no gene assigned.
- 5-Methylthio-5-deoxy-D-ribose 1-phosphate ⇌ 5-Methylthio-5-deoxy-D-ribulose 1-phosphate in the cytosol. 5-methylthioribose-1-phosphate isomerase (EC 5.3.1.23), no gene assigned.
- 5-Methylthio-5-deoxy-D-ribulose 1-phosphate → H2O + 2,3-diketo-5-methylthio-1-phosphopentane in the cytosol. 5-Methylthio-5-deoxy-D-ribulose 1-phosphate dehydratase (EC 4.2.1.109), no gene assigned.
- 2,3-diketo-5-methylthio-1-phosphopentane + H2O + O2 → 2 H+ + 2-keto-4-methylthiobutyrate + Phosphate + Formate in the cytosol. 2,3-diketo-5-methylthio-1-phosphopentane degradation reaction, no gene assigned.
- 2,3-diketo-5-methylthio-1-phosphopentane + 3 H2O + 2 Nicotinamide adenine dinucleotide → 4 H+ + 2-keto-4-methylthiobutyrate + Phosphate + Formate + 2 Nicotinamide adenine dinucleotide - reduced in the cytosol. 2,3-diketo-5-methylthio-1-phosphopentane degradation reaction, no gene assigned.
- ATP C10H12N5O13P3 + Reduced glutathione + Spermidine → ADP C10H12N5O10P2 + H+ + Glutathionylspermidine + Phosphate in the cytosol. Glutathionylspermidine synthetase (EC 6.3.1.8, 6.3.1.9), no gene assigned.
- Glutathionylspermidine + H2O → Reduced glutathione + Spermidine in the cytosol. Glutathionylspermidine amidase (EC 3.5.1.-, 3.5.1.78), no gene assigned.
- Acetyl-CoA + Spermidine → H+ + N1-Acetylspermidine + Coenzyme A in the cytosol. Spermidine acetyltransferase (EC 2.3.1.57), no gene assigned.
- Acetyl-CoA + Spermidine → H+ + N8-Acetylspermidine + Coenzyme A in the cytosol. Spermidine acetyltransferase (N8) (EC 2.3.1.57, 2.6.1.29), no gene assigned.
- arg-L + Succinyl-CoA → N2-Succinyl-L-arginine + H+ + Coenzyme A in the cytosol. Arginine succinyltransferase (EC 2.3.1.109), no gene assigned.
- 2 H2O + 2 H+ + N2-Succinyl-L-arginine → N2-Succinyl-L-ornithine + CO2 + 2 Ammonium in the cytosol. Succinylarginine dihydrolase (EC 3.5.3.23), no gene assigned.
- H+ + Ornithine → Putrescine + CO2 in the cytosol. Ornithine Decarboxylase (EC 4.1.1.17), no gene assigned.
- S-Adenosyl-L-methionine + H+ → CO2 + S-Adenosylmethioninamine in the cytosol. Adenosylmethionine decarboxylase (EC 4.1.1.50), no gene assigned.
- H2O + L-Prolinylglycine → pro-L + Glycine in the cytosol. Aminopeptidase (pro-gly), no gene assigned.
- arg-L + H+ → Agmatine + CO2 in the periplasm. Arginine decarboxylase (EC 4.1.1.19), no gene assigned.
- 2 ATP C10H12N5O13P3 + gln-L + H2O + Bicarbonate → 2 ADP C10H12N5O10P2 + 2 H+ + glu-L + Carbamoyl phosphate + Phosphate in the cytosol. Carbamoyl-phosphate synthase (glutamine-hydrolysing) (EC 6.3.5.5), no gene assigned.